Cardiolipin Biosynthesis CL(i-12:0/i-12:0/15:0/22:0) (SMP0431021)

Organism: Mus musculus
Category: Metabolite Pathway / Metabolic

Description:
Cardiolipin (CL) is an important component of the inner mitochondrial membrane where it constitutes about 20% of the total lipid composition. It is essential for the optimal function of numerous enzymes that are involved in mitochondrial energy metabolism (Wikipedia). Cardiolipin biosynthesis occurs mainly in the mitochondria, but there also exists an alternative synthesis route for CDP-diacylglycerol that takes place in the endoplasmic reticulum. This second route may supplement this pathway. All membrane-localized enzymes are coloured dark green in the image. First, dihydroxyacetone phosphate (or glycerone phosphate) from glycolysis is used by the cytosolic enzyme glycerol-3-phosphate dehydrogenase [NAD(+)] to synthesize sn-glycerol 3-phosphate. Second, the mitochondrial outer membrane enzyme glycerol-3-phosphate acyltransferase esterifies an acyl-group to the sn-1 position of sn-glycerol 3-phosphate to form 1-acyl-sn-glycerol 3-phosphate (lysophosphatidic acid or LPA). Third, the enzyme 1-acyl-sn-glycerol-3-phosphate acyltransferase converts LPA into phosphatidic acid (PA or 1,2-diacyl-sn-glycerol 3-phosphate) by esterifying an acyl-group to the sn-2 position of the glycerol backbone. PA is then transferred to the inner mitochondrial membrane to continue cardiolipin synthesis. Fourth, magnesium-dependent phosphatidate cytidylyltransferase catalyzes the conversion of PA into CDP-diacylglycerol. Fifth, CDP-diacylglycerol--glycerol-3-phosphate 3-phosphatidyltransferase synthesizes phosphatidylglycerophosphate (PGP). Sixth, phosphatidylglycerophosphatase and protein-tyrosine phosphatase dephosphorylates PGP to form phosphatidylglycerol (PG). Last, cardiolipin synthase catalyzes the synthesis of cardiolipin by transferring a phosphatidyl group from a second CDP-diacylglycerol to PG. It requires a divalent metal cation cofactor.

Reactions among these elements:
1. Dihydroxyacetone phosphate + NADH => Glycerol 3-phosphate + NAD; catalyst: Glycerol-3-phosphate dehydrogenase [NAD(+)], cytoplasmic (Gpd1)
2. Isododecanoyl-CoA + Glycerol 3-phosphate => Coenzyme A + LysoPA(i-12:0/0:0); catalyst: Glycerol-3-phosphate acyltransferase
3. LysoPA(i-12:0/0:0) + Isododecanoyl-CoA => PA(i-12:0/i-12:0) + Coenzyme A; catalyst: 1-Acyl-sn-glycerol-3-phosphate acyltransferase epsilon
4. Cytidine triphosphate + PA(i-12:0/i-12:0) => Pyrophosphate + CDP-DG(i-12:0/i-12:0); catalyst: Phosphatidate cytidylyltransferase 2
5. CDP-DG(i-12:0/i-12:0) + Glycerol 3-phosphate => PGP(i-12:0/i-12:0) + Cytidine monophosphate; catalyst: CDP-diacylglycerol--glycerol-3-phosphate 3-phosphatidyltransferase, mitochondrial

Proteins:
Glycerol-3-phosphate dehydrogenase [NAD(+)], cytoplasmic (Gpd1, P13707); Glycerol-3-phosphate dehydrogenase [NAD(+)], cytoplasmic (Gpd1, Q5DTS5); 1-Acyl-sn-glycerol-3-phosphate acyltransferase epsilon (Agpat5, Q9D1E8); 1-acyl-sn-glycerol-3-phosphate acyltransferase epsilon (Agpat5, Q8CGN6); Phosphatidate cytidylyltransferase 2 (Cds2, Q99L43); Phosphatidate cytidylyltransferase 2 (Cds2, Q6NSU1); CDP-diacylglycerol--glycerol-3-phosphate 3-phosphatidyltransferase, mitochondrial (Pgs1, Q8BHF7); CDP-diacylglycerol--glycerol-3-phosphate 3-phosphatidyltransferase, mitochondrial (Pgs1, Q8R4R7); Phosphatidylglycerophosphatase and protein-tyrosine phosphatase 1 (Ptpmt1, Q66GT5); Phosphatidylglycerophosphatase and protein-tyrosine phosphatase 1 (Ptpmt1, Q9D622); Glycerol-3-phosphate acyltransferase; Cardiolipin synthase

Genes in the diagram:
Gpam, Crls1

Metabolites:
CDP-DG(15:0/22:0); CDP-DG(i-12:0/i-12:0); Coenzyme A; Cytidine monophosphate; Cytidine triphosphate; Dihydroxyacetone phosphate; Glycerol 3-phosphate; Hydrogen Ion; Isododecanoyl-CoA; LysoPA(i-12:0/0:0); NAD; NADH; PA(i-12:0/i-12:0); PG(16:0/16:0); PGP(i-12:0/i-12:0); Phosphate; Pyrophosphate; Water

References:
PMID 3027100, PMID 3755721, PMID 3015943, PMID 1721057, PMID 16682971, PMID 16141072